Cardiolipin Biosynthesis CL(12:0/i-16:0/23:0/24:0) (SMP0194252)

Organism: Homo sapiens
Category: Metabolite Pathway / Metabolic

Summary
Cardiolipin (CL) is an important component of the inner mitochondrial membrane where it constitutes about 20% of the total lipid composition. It is essential for the optimal function of numerous enzymes that are involved in mitochondrial energy metabolism (Wikipedia). Cardiolipin biosynthesis occurs mainly in the mitochondria, but there also exists an alternative synthesis route for CDP-diacylglycerol that takes place in the endoplasmic reticulum. This second route may supplement this pathway. All membrane-localized enzymes are coloured dark green in the image. First, dihydroxyacetone phosphate (or glycerone phosphate) from glycolysis is used by the cytosolic enzyme glycerol-3-phosphate dehydrogenase [NAD(+)] to synthesize sn-glycerol 3-phosphate. Second, the mitochondrial outer membrane enzyme glycerol-3-phosphate acyltransferase esterifies an acyl-group to the sn-1 position of sn-glycerol 3-phosphate to form 1-acyl-sn-glycerol 3-phosphate (lysophosphatidic acid or LPA). Third, the enzyme 1-acyl-sn-glycerol-3-phosphate acyltransferase converts LPA into phosphatidic acid (PA or 1,2-diacyl-sn-glycerol 3-phosphate) by esterifying an acyl-group to the sn-2 position of the glycerol backbone. PA is then transferred to the inner mitochondrial membrane to continue cardiolipin synthesis. Fourth, magnesium-dependent phosphatidate cytidylyltransferase catalyzes the conversion of PA into CDP-diacylglycerol. Fifth, CDP-diacylglycerol--glycerol-3-phosphate 3-phosphatidyltransferase synthesizes phosphatidylglycerophosphate (PGP). Sixth, phosphatidylglycerophosphatase and protein-tyrosine phosphatase dephosphorylates PGP to form phosphatidylglycerol (PG). Last, cardiolipin synthase catalyzes the synthesis of cardiolipin by transferring a phosphatidyl group from a second CDP-diacylglycerol to PG. It requires a divalent metal cation cofactor.

References
PMID 16678169, PMID 21173190, PMID 22409430, PMID 18238778, PMID 16460752, PMID 24549054, PMID 7772607, PMID 14702039, PMID 17974005